A KEGG organism pathway
Organism: Citrobacter sp. XT1-2-2 (Prokaryotes > Bacteria > Enterobacteria > Citrobacter)
Derived from the reference map by orthology, which does not show that the pathway is active here.
Only part of this genome's gene assignments is listed here.

## Reactions
- Daidzin => Daidzein. Daidzin + H2O <=> Daidzein + beta-D-Glucose (R13051, EC 3.2.1.21). Catalysed by beta-glucosidase: bglX (M4I31_08350).
- Genistin => Genistein. Genistin + H2O <=> Genistein + beta-D-Glucose (R13052, EC 3.2.1.21). Catalysed by beta-glucosidase: bglX.
- Isoquercitrin => Quercetin. Isoquercitrin + H2O <=> Quercetin + beta-D-Glucose (R13065, EC 3.2.1.21). Catalysed by beta-glucosidase: bglX.
- Naringenin 7-O-beta-D-glucoside => Naringenin. Naringenin 7-O-beta-D-glucoside + H2O <=> Naringenin + beta-D-Glucose (R13081, EC 3.2.1.21). Catalysed by beta-glucosidase: bglX.

This pathway is Degradation of flavonoids - Citrobacter sp. XT1-2-2.
KEGG pathway cix00946
Class: Metabolism > Biosynthesis of other secondary metabolites
